# Prodigiosin biosynthesis - Streptomyces sp. SirexAA-E
KEGG pathway ssx00333
Organism: Streptomyces sp. SirexAA-E (Prokaryotes > Bacteria > Actinomycetota > Streptomyces)
The steps and any description are KEGG's general ones. This genome's genes are matched to them by orthology.
Only part of this genome's gene assignments is listed here.
Class: Metabolism > Biosynthesis of other secondary metabolites

## Reactions
Malonyl-CoA => Dodecanoyl-[acyl-carrier protein]. Malonyl-CoA + Acetyl-CoA <=> Dodecanoyl-[acyl-carrier protein] (R11671). Catalysed by 3-oxoacyl-[acyl-carrier protein] reductase: SACTE_0720, SACTE_1240, SACTE_1258, SACTE_1732, SACTE_2707, SACTE_3781, SACTE_5067, SACTE_5191, SACTE_5483, SACTE_6155; [acyl-carrier-protein] S-malonyltransferase: SACTE_1886, SACTE_5569.
